# Phosphotransferase system (PTS) - Escherichia coli NA114 (UPEC)
KEGG pathway ena02060
Organism: Escherichia coli NA114 (UPEC) (Prokaryotes > Bacteria > Enterobacteria > Escherichia)
The steps and any description are KEGG's general ones. This genome's genes are matched to them by orthology.
Class: Environmental Information Processing > Membrane transport

[Interactions and regulation (reference wiring, genes placed by orthology)]
* ptsI activates ptsH/ECNA114_3596 [ptsH] by phosphorylation.
* ptsH/ECNA114_3596 [ptsH] activates the complex of crr + ECNA114_1158 [ptsG], nagE, the complex of ECNA114_1668 [malX]/ECNA114_2874 [malX] + crr, ECNA114_2811 [scrA], bglF, crr, the complex of treB + crr, the complex of ECNA114_2504 [murP] + crr, the complex of celB + celA + celC, cmtB/cmtA/mtlA, mngA, the complex of ECNA114_1864 [manZ] + ECNA114_1863 [manY] + ECNA114_1862 [manX], the complex of ECNA114_4172 [sorM] + ECNA114_4173 [sorA] + ECNA114_4174 [sorB] + ECNA114_4175 [sorF], the complex of agaV + agaE + agaW + agaF, the complex of agaB + agaF + agaD + agaC, the complex of srlE + srlB + srlA, the complex of gatB/ECNA114_3593 [gatB]/ECNA114_4336 [gatB] + gatC2/sgcC/ECNA114_3594 [gatC] + gatA/sgcA/ECNA114_3592 [gatA], the complex of ulaA2/ECNA114_4498 [ulaA] + sgaA + sgaB and ptsG by phosphorylation.
* The complex of crr + ECNA114_1158 [ptsG] is linked to D-Glucose 6-phosphate (relation type not given).
* The complex of ECNA114_1864 [manZ] + ECNA114_1863 [manY] + ECNA114_1862 [manX] is linked to D-Mannose 6-phosphate (relation type not given).
* ptsG is linked to D-Glucose 6-phosphate (relation type not given).
* nagE is linked to N-Acetyl-D-glucosamine 6-phosphate (relation type not given).
* The complex of ECNA114_1668 [malX]/ECNA114_2874 [malX] + crr is linked to Maltose 6'-phosphate/D-Glucose 6-phosphate (relation type not given).
* The complex of ECNA114_4172 [sorM] + ECNA114_4173 [sorA] + ECNA114_4174 [sorB] + ECNA114_4175 [sorF] is linked to Sorbose 1-phosphate (relation type not given).
* bglF is linked to Arbutin 6-phosphate/Salicin 6-phosphate (relation type not given).
* ECNA114_2811 [scrA] is linked to Sucrose 6-phosphate (relation type not given).
* crr is linked to Arbutin 6-phosphate/Salicin 6-phosphate/6-Phospho-beta-D-glucosyl-(1,4)-D-glucose (relation type not given).
* The complex of agaB + agaF + agaD + agaC is linked to D-Galactosamine 6-phosphate (relation type not given).
* The complex of agaV + agaE + agaW + agaF is linked to N-Acetyl-D-galactosamine 6-phosphate (relation type not given).
* The complex of ECNA114_2504 [murP] + crr is linked to N-Acetylmuramic acid 6-phosphate (relation type not given).
* The complex of treB + crr is linked to alpha,alpha'-Trehalose 6-phosphate (relation type not given).
* The complex of gatB/ECNA114_3593 [gatB]/ECNA114_4336 [gatB] + gatC2/sgcC/ECNA114_3594 [gatC] + gatA/sgcA/ECNA114_3592 [gatA] is linked to Galactitol 1-phosphate (relation type not given).
* The complex of srlE + srlB + srlA is linked to Sorbitol 6-phosphate (relation type not given).
* mngA is linked to 2-O-(6-Phospho-alpha-mannosyl)-D-glycerate (relation type not given).
* cmtB/cmtA/mtlA is linked to D-Mannitol 1-phosphate (relation type not given).
* The complex of ulaA2/ECNA114_4498 [ulaA] + sgaA + sgaB is linked to L-Ascorbate 6-phosphate (relation type not given).
* The complex of celB + celA + celC is linked to N,N'-Diacetylchitobiose 6'-phosphate/6-Phospho-beta-D-glucosyl-(1,4)-D-glucose (relation type not given).
* ptsI activates ptsH/ECNA114_2260 [fruB]/ECNA114_3596 [ptsH] by phosphorylation.
* ptsH/ECNA114_2260 [fruB]/ECNA114_3596 [ptsH] activates ECNA114_2258 [fruA] group (ECNA114_2258 [fruA], ECNA114_3804 [fruA], ECNA114_3805 [fruAb], ECNA114_3806 [fruB]) by phosphorylation.
* D-Glucose is linked to the complex of crr + ECNA114_1158 [ptsG] (relation type not given).
* D-Mannose is linked to the complex of ECNA114_1864 [manZ] + ECNA114_1863 [manY] + ECNA114_1862 [manX] (relation type not given).
* fruK is linked to beta-D-Fructose 1,6-bisphosphate (relation type not given).
* N-Acetyl-D-glucosamine is linked to nagE (relation type not given).
* Maltose/D-Glucose is linked to the complex of ECNA114_1668 [malX]/ECNA114_2874 [malX] + crr (relation type not given).
* D-Glucose/D-Glucoside is linked to ptsG (relation type not given).
* Sorbose is linked to the complex of ECNA114_4172 [sorM] + ECNA114_4173 [sorA] + ECNA114_4174 [sorB] + ECNA114_4175 [sorF] (relation type not given).
* ptsP activates ECNA114_3285 [ptsO] by phosphorylation.
* ECNA114_3285 [ptsO] activates ptsN by phosphorylation.
* Sucrose is linked to ECNA114_2811 [scrA] (relation type not given).
* Arbutin/Salicin is linked to bglF (relation type not given).
* Arbutin/Salicin/Cellobiose is linked to crr (relation type not given).
* N-Acetyl-D-galactosamine is linked to the complex of agaV + agaE + agaW + agaF (relation type not given).
* D-Galactosamine is linked to the complex of agaB + agaF + agaD + agaC (relation type not given).
* Nitrogen is linked to ptsN (relation type not given).
* alpha,alpha-Trehalose is linked to the complex of treB + crr (relation type not given).
* N-Acetylmuramate is linked to the complex of ECNA114_2504 [murP] + crr (relation type not given).
* D-Sorbitol is linked to the complex of srlE + srlB + srlA (relation type not given).
* Galactitol is linked to the complex of gatB/ECNA114_3593 [gatB]/ECNA114_4336 [gatB] + gatC2/sgcC/ECNA114_3594 [gatC] + gatA/sgcA/ECNA114_3592 [gatA] (relation type not given).
* Mannitol is linked to cmtB/cmtA/mtlA (relation type not given).
* 2-O-(alpha-D-Mannosyl)-D-glycerate is linked to mngA (relation type not given).
* Ascorbate is linked to the complex of ulaA2/ECNA114_4498 [ulaA] + sgaA + sgaB (relation type not given).
* Cellobiose/Chitobiose is linked to the complex of celB + celA + celC (relation type not given).

[Genes]
* ptsI (ECNA114_2493): Phosphoenolpyruvate-protein phosphotransferase [K08483; EC 2.7.3.9]
* ptsH (ECNA114_2492): Phosphocarrier protein [K02784]
* ECNA114_3596: Phosphotransferase system HPr enzyme [K02784]
* ptsG (ECNA114_4123): Fused glucose-specific IIB component/PTS system, glucose-specific IIC component of PTS system [K20118; EC 2.7.1.199]
* crr (ECNA114_2494): PTS system, glucose-specific IIA component [K02777; EC 2.7.1.-]
* ECNA114_1158: PTS system glucose-specific IIB component [K02779; EC 2.7.1.199]
* nagE (ECNA114_0609): PTS system N-acetylglucosamine-specific IIA component [K02804; EC 2.7.1.193]
* ECNA114_1668: PTS system, maltose and glucose-specific IIABC component protein [K02791; EC 2.7.1.199, 2.7.1.208]
* ECNA114_2874: PTS system, maltose and glucose-specific IIBC component protein [K02791; EC 2.7.1.199, 2.7.1.208]
* ECNA114_2811: PTS system, sucrose-specific IIBC component protein [K02810; EC 2.7.1.211]
* bglF (ECNA114_3871): PTS system, beta-glucoside-specific IIABC subunits [K02757; EC 2.7.1.-]
* treB (ECNA114_4463): PTS system, trehalose-specific IIB component/PTS system, trehalose-specific IIC component [K02819; EC 2.7.1.201]
* ECNA114_2504: PTS system, sucrose-specific IIBC component protein [K11192; EC 2.7.1.192]
* cmtB (ECNA114_2978): PTS system, mannitol-specific cryptic IIA component [K02798; EC 2.7.1.197]
* cmtA (ECNA114_2977): PTS system, mannitol-specific cryptic IIBC component protein [K02800; EC 2.7.1.197]
* mtlA (ECNA114_3748): PTS system, mannitol-specific IIABC component [K02800; EC 2.7.1.197]
* mngA (ECNA114_0666): PTS system fructose-specific IIABC components [K11200; EC 2.7.1.195]
* celC (ECNA114_1781): PTS system, N,N'-deacetylchitobiose-specific transporter subunit II [K02759; EC 2.7.1.196, 2.7.1.205]
* celA (ECNA114_1783): PTS system, N,N'-diacetylchitobiose-speicific transporter [K02760; EC 2.7.1.196, 2.7.1.205]
* celB (ECNA114_1782): PTS system, N,N'-diacetylchitobiose-speicific transporter [K02761]
* ECNA114_1862: PTS system, mannose-specific IIAB component [K02794; EC 2.7.1.191]
* ECNA114_1863: PTS system, mannose-specific IIC component [K02795]
* ECNA114_1864: PTS system, mannose-specific IID component [K02796]
* ECNA114_4175: Putative sorbose-specific IIA component of PTS system [K02812; EC 2.7.1.206]
* ECNA114_4174: Putative sorbose-specific IIB component of PTS system [K02813; EC 2.7.1.206]
* ECNA114_4173: Putative sorbose-specific IIC component of PTS system [K02814]
* ECNA114_4172: Putative sorbose-specific IID component of PTS system [K02815]
* agaF (ECNA114_3218): N-acetylgalactosamine-specific IIA component PTS system [K02744; EC 2.7.1.-]
* agaV (ECNA114_3215): N-acetylgalactosamine-specific IIB component of PTS system [K02745; EC 2.7.1.-]
* agaW (ECNA114_3216): N-acetylgalactosamine-specific IIC component of PTS system [K02746]
* agaE (ECNA114_3217): N-acetylgalactosamine-specific IID component of PTS system [K02747]
* agaB (ECNA114_3222): Galactosamine-specific IIB component of PTS system [K10984; EC 2.7.1.-]
* agaC (ECNA114_3223): Galactosamine-specific IIC component PTS system [K10985]
* agaD (ECNA114_3224): Galactosamine-specific IID component of PTS system [K10986]
* srlB (ECNA114_2736): PTS system, glucitol/sorbitol-specific IIA component protein [K02781; EC 2.7.1.198]
* srlE (ECNA114_2735): PTS system, glucitol/sorbitol-specific IIB component protein [K02782; EC 2.7.1.198]
* srlA (ECNA114_2734): PTS system, glucitol/sorbitol-specific IIC component protein [K02783]
* gatA (ECNA114_2185): PTS system, galactitol-specific IIA component protein [K02773; EC 2.7.1.200]
* ECNA114_3592: Putative carbohydrate PTS system, IIA component [K02773; EC 2.7.1.200]
* sgcA (ECNA114_4333): PTS system, IIA component [K02773; EC 2.7.1.200]
* gatB (ECNA114_2184): PTS system, galactitol-specific IIB component protein [K02774; EC 2.7.1.200]
* ECNA114_3593: Putative carbohydrate PTS system, IIB component [K02774; EC 2.7.1.200]
* ECNA114_4336: Putative phosphotransferase enzyme [K02774; EC 2.7.1.200]
* gatC2 (ECNA114_21831): PTS system, galactitol-specific IIC component protein [K02775]
* ECNA114_3594: Putative carbohydrate PTS system, IIC component [K02775]
* sgcC (ECNA114_4335): Putative PTS system enzyme IIC component [K02775]
* sgaA (ECNA114_4411): Ascorbate-specific PTS system, EIIA component [K02821; EC 2.7.1.194]
* sgaB (ECNA114_4410): Ascorbate-specific PTS system, EIIB component [K02822; EC 2.7.1.194]
* ulaA2 (ECNA114_44091): putative ascorbate-specific PTS system, EIIC component [K03475]
* ECNA114_4498: Putative integral membrane protein [K03475]
* ECNA114_2260: PTS system, fructose-specific IIA component protein [K11183; EC 2.7.1.202]
* ECNA114_2258: PTS system, fructose-specific IIBC component protein [K02770; EC 2.7.1.202]
* ECNA114_3804: Putative fructose-specific IIBC component of PTS system [K02770; EC 2.7.1.202]
* ECNA114_3805: PTS system, fructose-specific IIB component [K02769; EC 2.7.1.202]
* ECNA114_3806: PTS system, fructose-specific IIA component [K02768; EC 2.7.1.202]
* fruK (ECNA114_2259): 1-phosphofructokinase [K00882; EC 2.7.1.56]
* ptsP (ECNA114_2887): Phosphoenolpyrutvate-protein phosphotransferase [K08484; EC 2.7.3.9]
* ECNA114_3285: Putative phosphocarrier protein [K08485]
* ptsN (ECNA114_3283): PTS system nitrogen-specific IIA component [K02806; EC 2.7.1.-]
